Sulfur metabolism in Ralstonia pickettii OR214
Subsystem of AGORA2 Ralstonia pickettii OR214, a genome-scale metabolic model of Ralstonia pickettii OR214, version 2.01. It holds 7 reactions and 12 genes.

1. Sulfate adenyltransferase (SADT2), EC 2.7.7.4
   ATP + GTP + H2O + sulfate -> 5-adenylyl sulfate(2-) + GDP + phosphate + Diphosphate  (cytosol)
   Genes: OR214_RS15755 and OR214_RS15750

2. AMP,sulfite:(FAD) oxidoreductase (AMPSO3OX), EC 1.8.99.2
   AMP + FAD + 2 H+ + Sulfite <-> 5-adenylyl sulfate(2-) + FADH2  (cytosol)
   Genes: OR214_RS04325 and OR214_RS04330

3. sulfite reductase (NADPH2) (SULR), EC 1.8.2.2
   3 H2O + Hydrogen sulfide + 3 NADP+ <-> 5 H+ + 3 NADPH + Sulfite  (cytosol)
   Genes: OR214_RS15735 and unknown gene

4. Taurine dioxygenase (TAUDO), EC 1.14.11.17
   2-Oxoglutarate + O2 + Taurine -> Aminoacetaldehyde + CO2 + H+ + Sulfite + Succinate  (cytosol)
   Genes: OR214_RS08805 or OR214_RS14190

5. FMN-dependent monooxygenase taurine (TFMO2)
   Reduced FMN + O2 + Taurine -> Aminoacetaldehyde + FMN + H2O + H+ + Sulfite  (cytosol)
   Genes: OR214_RS01485 or OR214_RS19810

6. AMP,sulfite:thioredoxin-disulfide oxidoreductase(adenosine-5-phosphosulfate-forming) (PAAMOR), EC 1.8.4.10
   H2O + Phosphoadenosine phosphosulfate + Reduced thioredoxin -> AMP + 2 H+ + phosphate + Sulfite + Oxidized thioredoxin  (cytosol)
   Genes: OR214_RS15745 and OR214_RS15745

7. Thioredoxin reductase (EC 1.8.1.9) (TRDRr)
   H+ + NADPH + Oxidized thioredoxin <-> NADP+ + Reduced thioredoxin  (cytosol)
   Genes: OR214_RS13140 or OR214_RS00445

Genes: OR214_RS04325, OR214_RS04330, OR214_RS15745, OR214_RS15755, OR214_RS15750, OR214_RS15735, OR214_RS08805, OR214_RS14190, OR214_RS01485, OR214_RS19810, OR214_RS13140, OR214_RS00445